699036.5.PATRIC.KEGGprot.bhi (csbl/cdifficile_diet_interactions): Biosynthesis of unsaturated fatty acids
Organism: an organism or community that the file does not name
11 reactions and 5 genes.
The model file names no subsystems; reactions are grouped by the subsystem or pathway that their identifiers have in BiGG, VMH, KEGG or MetaCyc, so a group may be only a fragment of its pathway.
Gene identifiers with a prefix, such as bhy:BHWA1_00910, appear to be sequence matches in KEGG and can belong to other species.

reaction | equation | compartment | EC | gene rule | PMID
rxn07573 | 3-Oxostearoyl-CoA + NADPH + H+ ⇌ 3-Hydroxystearoyl-CoA + NADP | cytosol | 1.1.1.- | bhy:BHWA1_00910 or dwd:DSCW_59070 or cdf:CD630_11820 or cdf:CD630_25770 | -
rxn11714 | (5Z,8Z,11Z,14Z,17Z)-Icosapentaenoyl-CoA + H2O → Eicosapentaenoic acid + CoA + H+ | cytosol | 3.1.2.2 | rst:ATY39_10555 | -
rxn11717 | 8,11,14-Icosatrienoyl-CoA + H2O → 8,11,14-Icosatrienoate + CoA + H+ | cytosol | 3.1.2.2 | rst:ATY39_10555 | -
Arachidoyl-Coa Hydrolase | Icosanoyl-CoA + H2O → Arachidic acid + CoA + H+ | cytosol | 3.1.2.2 | rst:ATY39_10555 | -
Oleoyl-CoA hydrolase | Oleoyl-CoA + H2O → Oleate + CoA + H+ | cytosol | 3.1.2.-, 3.1.2.2 | rst:ATY39_10555 | -
rxn11713 | alpha-Linolenoyl-CoA + H2O → Linolenate + CoA + H+ | cytosol | 3.1.2.2 | rst:ATY39_10555 | -
Stearoyl-CoA hydrolase | strcoa + H2O → ocdca + CoA + H+ | cytosol | 3.1.2.2 | rst:ATY39_10555 | -
rxn11715 | (4Z,7Z,10Z,13Z,16Z,19Z)-Docosahexaenoyl-CoA + H2O → Docosahexaenoic acid + CoA + H+ | cytosol | 3.1.2.2 | rst:ATY39_10555 | -
LINOLEOYL-RXN | Linoleoyl-CoA + H2O → Linoleate + CoA + H+ | cytosol | 3.1.2.-, 3.1.2.2 | rst:ATY39_10555 | -
rxn11716 | gamma-Linolenoyl-CoA + H2O → Gamolenic acid + CoA + H+ | cytosol | 3.1.2.2 | rst:ATY39_10555 | -
R08183 | Arachidonyl-CoA + H2O → Arachidonate + CoA + H+ | cytosol | 3.1.2.2 | rst:ATY39_10555 | -

Genes: bhy:BHWA1_00910, dwd:DSCW_59070, cdf:CD630_11820, cdf:CD630_25770, rst:ATY39_10555